KBase model GCF_001046955.1: D-Glutamine and D-glutamate metabolism
Organism: Marinovum algicola DG 898
3 reactions and 3 genes.
The model file names no subsystems; reactions are grouped by the subsystem or pathway that their identifiers have in BiGG, VMH, KEGG or MetaCyc, so a group may be only a fragment of its pathway.

1. UDP-N-acetylmuramate:L-alanine ligase (ADP-forming) (rxn02286_c0), EC 6.3.2.8
   ATP + L-Alanine + UDP-MurNAc => ADP + Phosphate + H+ + UDP-N-acetylmuramoyl-L-alanine  (cytosol)
   Genes: MALG_RS05235

2. UDP-N-acetylmuramoyl-L-alanine:D-glutamate ligase(ADP-forming) (rxn02008_c0), EC 6.3.2.9
   ATP + D-Glutamate + UDP-N-acetylmuramoyl-L-alanine => ADP + Phosphate + H+ + UDP-N-acetylmuramoyl-L-alanyl-D-glutamate  (cytosol)
   Genes: MALG_RS05210

3. glutamate racemase (rxn00193_c0), EC 5.1.1.3
   L-Glutamate <=> D-Glutamate  (cytosol)
   Genes: MALG_RS09440